Alanine and Aspartate Metabolism in Prevotella bivia DSM 20514
Subsystem of EMBL GEMs Prevotella bivia DSM 20514, a genome-scale metabolic model of Prevotella bivia DSM 20514. It holds 8 reactions and 7 genes.
The model file names no subsystems; reactions are grouped by the subsystem or pathway that their identifiers have in BiGG, VMH, KEGG or MetaCyc, so a group may be only a fragment of its pathway.

reaction | equation | compartment | EC | gene rule | PMID
ALAR: Alanine racemase | L-Alanine <-> D-Alanine | cytosol | 5.1.1.1 | PREBIDRAFT_RS10065 | -
ALATA_L: L-alanine transaminase | 2-Oxoglutarate + L-Alanine <-> L-Glutamate + Pyruvate | cytosol | 2.6.1.2 | PREBIDRAFT_RS03120 | -
ASPTA: Aspartate transaminase | 2-Oxoglutarate + L-Aspartate <-> L-Glutamate + Oxaloacetate | cytosol | 2.6.1.1 | PREBIDRAFT_RS03120 | -
ASADi: Aspartate semialdehyde dehydrogenase  irreversible | 4-Phospho-L-aspartate + H+ + NADPH -> L-Aspartate 4-semialdehyde + NADP+ + Phosphate | cytosol | 1.2.1.11 | PREBIDRAFT_RS04910 | -
ASNN: L-asparaginase | L-Asparagine + H2O -> L-Aspartate + Ammonium | cytosol | 3.5.1.38 | ansB or PREBIDRAFT_RS10665 | -
ASPO1: L-aspartate oxidase | L-Aspartate + H2O + O2 -> Hydrogen peroxide + Ammonium + Oxaloacetate | cytosol | 1.4.3.2 | nadB | -
ASPT: L-aspartase | L-Aspartate -> Fumarate + Ammonium | cytosol | 4.3.1.1 | PREBIDRAFT_RS06785 | -
ASNNpp: L-asparaginase | L-Asparagine + H2O -> L-Aspartate + Ammonium | periplasm | 3.5.1.38 | ansB or PREBIDRAFT_RS10665 | -